# Pancreatic lipase-related protein 2 (gene PNLIPRP2, UniProt P54317, HMDBP00245, locus 10q25.3); also called PL-RP2, Galactolipase (part 19 of 28)

Organism: Homo sapiens

## Associated metabolites
TG(22:1(13Z)/24:1(15Z)/18:3(6Z,9Z,12Z)); TG(22:1(13Z)/24:1(15Z)/20:2n6); TG(22:1(13Z)/24:1(15Z)/20:3n6); TG(22:1(13Z)/24:1(15Z)/20:4(5Z,8Z,11Z,14Z)); TG(22:1(13Z)/24:1(15Z)/22:2(13Z,16Z)); TG(22:1(13Z)/24:1(15Z)/22:4(7Z,10Z,13Z,16Z)); TG(22:1(13Z)/24:1(15Z)/22:5(4Z,7Z,10Z,13Z,16Z)); TG(22:1(13Z)/24:1(15Z)/18:3(9Z,12Z,15Z)); TG(22:1(13Z)/24:1(15Z)/18:4(6Z,9Z,12Z,15Z)); TG(22:1(13Z)/24:1(15Z)/20:4(8Z,11Z,14Z,17Z)); TG(22:1(13Z)/24:1(15Z)/20:5(5Z,8Z,11Z,14Z,17Z)); TG(22:1(13Z)/24:1(15Z)/22:5(7Z,10Z,13Z,16Z,19Z)); TG(22:1(13Z)/24:1(15Z)/22:6(4Z,7Z,10Z,13Z,16Z,19Z)); TG(22:1(13Z)/24:1(15Z)/O-18:0); TG(22:1(13Z)/18:2(9Z,12Z)/22:1(13Z)); TG(22:1(13Z)/18:2(9Z,12Z)/24:1(15Z)); TG(22:1(13Z)/18:2(9Z,12Z)/18:2(9Z,12Z)); TG(22:1(13Z)/18:2(9Z,12Z)/18:3(6Z,9Z,12Z)); TG(22:1(13Z)/18:2(9Z,12Z)/20:2n6); TG(22:1(13Z)/18:2(9Z,12Z)/20:3n6); TG(22:1(13Z)/18:2(9Z,12Z)/20:4(5Z,8Z,11Z,14Z)); TG(22:1(13Z)/18:2(9Z,12Z)/22:2(13Z,16Z)); TG(22:1(13Z)/18:2(9Z,12Z)/22:4(7Z,10Z,13Z,16Z)); TG(22:1(13Z)/18:2(9Z,12Z)/22:5(4Z,7Z,10Z,13Z,16Z)); TG(22:1(13Z)/18:2(9Z,12Z)/18:3(9Z,12Z,15Z)); TG(22:1(13Z)/18:2(9Z,12Z)/18:4(6Z,9Z,12Z,15Z)); TG(22:1(13Z)/18:2(9Z,12Z)/20:4(8Z,11Z,14Z,17Z)); TG(22:1(13Z)/18:2(9Z,12Z)/20:5(5Z,8Z,11Z,14Z,17Z)); TG(22:1(13Z)/18:2(9Z,12Z)/22:5(7Z,10Z,13Z,16Z,19Z)); TG(22:1(13Z)/18:2(9Z,12Z)/22:6(4Z,7Z,10Z,13Z,16Z,19Z)); TG(22:1(13Z)/18:2(9Z,12Z)/O-18:0); TG(22:1(13Z)/18:3(6Z,9Z,12Z)/22:1(13Z)); TG(22:1(13Z)/18:3(6Z,9Z,12Z)/24:1(15Z)); TG(22:1(13Z)/18:3(6Z,9Z,12Z)/18:2(9Z,12Z)); TG(22:1(13Z)/18:3(6Z,9Z,12Z)/18:3(6Z,9Z,12Z)); TG(22:1(13Z)/18:3(6Z,9Z,12Z)/20:2n6); TG(22:1(13Z)/18:3(6Z,9Z,12Z)/20:3n6); TG(22:1(13Z)/18:3(6Z,9Z,12Z)/20:4(5Z,8Z,11Z,14Z)); TG(22:1(13Z)/18:3(6Z,9Z,12Z)/22:2(13Z,16Z)); TG(22:1(13Z)/18:3(6Z,9Z,12Z)/22:4(7Z,10Z,13Z,16Z)); TG(22:1(13Z)/18:3(6Z,9Z,12Z)/22:5(4Z,7Z,10Z,13Z,16Z)); TG(22:1(13Z)/18:3(6Z,9Z,12Z)/18:3(9Z,12Z,15Z)); TG(22:1(13Z)/18:3(6Z,9Z,12Z)/18:4(6Z,9Z,12Z,15Z)); TG(22:1(13Z)/18:3(6Z,9Z,12Z)/20:4(8Z,11Z,14Z,17Z)); TG(22:1(13Z)/18:3(6Z,9Z,12Z)/20:5(5Z,8Z,11Z,14Z,17Z)); TG(22:1(13Z)/18:3(6Z,9Z,12Z)/22:5(7Z,10Z,13Z,16Z,19Z)); TG(22:1(13Z)/18:3(6Z,9Z,12Z)/22:6(4Z,7Z,10Z,13Z,16Z,19Z)); TG(22:1(13Z)/18:3(6Z,9Z,12Z)/O-18:0); TG(22:1(13Z)/20:2n6/22:1(13Z)); TG(22:1(13Z)/20:2n6/24:1(15Z)); TG(22:1(13Z)/20:2n6/18:2(9Z,12Z)); TG(22:1(13Z)/20:2n6/18:3(6Z,9Z,12Z)); TG(22:1(13Z)/20:2n6/20:2n6); TG(22:1(13Z)/20:2n6/20:3n6); TG(22:1(13Z)/20:2n6/20:4(5Z,8Z,11Z,14Z)); TG(22:1(13Z)/20:2n6/22:2(13Z,16Z)); TG(22:1(13Z)/20:2n6/22:4(7Z,10Z,13Z,16Z)); TG(22:1(13Z)/20:2n6/22:5(4Z,7Z,10Z,13Z,16Z)); TG(22:1(13Z)/20:2n6/18:3(9Z,12Z,15Z)); TG(22:1(13Z)/20:2n6/18:4(6Z,9Z,12Z,15Z)); TG(22:1(13Z)/20:2n6/20:4(8Z,11Z,14Z,17Z)); TG(22:1(13Z)/20:2n6/20:5(5Z,8Z,11Z,14Z,17Z)); TG(22:1(13Z)/20:2n6/22:5(7Z,10Z,13Z,16Z,19Z)); TG(22:1(13Z)/19:2n6/22:6(4Z,7Z,10Z,13Z,16Z,19Z)); TG(22:1(13Z)/20:2n6/O-18:0); TG(22:1(13Z)/20:3n6/22:1(13Z)); TG(22:1(13Z)/20:3n6/24:1(15Z)); TG(22:1(13Z)/20:3n6/18:2(9Z,12Z)); TG(22:1(13Z)/20:3n6/18:3(6Z,9Z,12Z)); TG(22:1(13Z)/20:3n6/20:2n6); TG(22:1(13Z)/20:3n6/20:3n6); TG(22:1(13Z)/20:3n6/20:4(5Z,8Z,11Z,14Z)); TG(22:1(13Z)/20:3n6/22:2(13Z,16Z)); TG(22:1(13Z)/20:3n6/22:4(7Z,10Z,13Z,16Z)); TG(22:1(13Z)/20:3n6/22:5(4Z,7Z,10Z,13Z,16Z)); TG(22:1(13Z)/20:3n6/18:3(9Z,12Z,15Z)); TG(22:1(13Z)/20:3n6/18:4(6Z,9Z,12Z,15Z)); TG(22:1(13Z)/20:3n6/20:4(8Z,11Z,14Z,17Z)); TG(22:1(13Z)/20:3n6/20:5(5Z,8Z,11Z,14Z,17Z)); TG(22:1(13Z)/20:3n6/22:5(7Z,10Z,13Z,16Z,19Z)); TG(22:1(13Z)/20:3n6/22:6(4Z,7Z,10Z,13Z,16Z,19Z)); TG(22:1(13Z)/20:3n6/O-18:0); TG(22:1(13Z)/20:4(5Z,8Z,11Z,14Z)/22:1(13Z)); TG(22:1(13Z)/20:4(5Z,8Z,11Z,14Z)/24:1(15Z)); TG(22:1(13Z)/20:4(5Z,8Z,11Z,14Z)/18:2(9Z,12Z)); TG(22:1(13Z)/20:4(5Z,8Z,11Z,14Z)/18:3(6Z,9Z,12Z)); TG(22:1(13Z)/20:4(5Z,8Z,11Z,14Z)/20:2n6); TG(22:1(13Z)/20:4(5Z,8Z,11Z,14Z)/20:3n6); TG(22:1(13Z)/20:4(5Z,8Z,11Z,14Z)/20:4(5Z,8Z,11Z,14Z)); TG(22:1(13Z)/20:4(5Z,8Z,11Z,14Z)/22:2(13Z,16Z)); TG(22:1(13Z)/20:4(5Z,8Z,11Z,14Z)/22:4(7Z,10Z,13Z,16Z)); TG(22:1(13Z)/20:4(5Z,8Z,11Z,14Z)/22:5(4Z,7Z,10Z,13Z,16Z)); TG(22:1(13Z)/20:4(5Z,8Z,11Z,14Z)/18:3(9Z,12Z,15Z)); TG(22:1(13Z)/20:4(5Z,8Z,11Z,14Z)/18:4(6Z,9Z,12Z,15Z)); TG(22:1(13Z)/20:4(5Z,8Z,11Z,14Z)/20:4(8Z,11Z,14Z,17Z)); TG(22:1(13Z)/20:4(5Z,8Z,11Z,14Z)/20:5(5Z,8Z,11Z,14Z,17Z)); TG(22:1(13Z)/20:4(5Z,8Z,11Z,14Z)/22:5(7Z,10Z,13Z,16Z,19Z)); TG(22:1(13Z)/20:4(5Z,8Z,11Z,14Z)/22:6(4Z,7Z,10Z,13Z,16Z,19Z)); TG(22:1(13Z)/20:4(5Z,8Z,11Z,14Z)/O-18:0); TG(22:1(13Z)/22:2(13Z,16Z)/22:1(13Z)); TG(22:1(13Z)/22:2(13Z,16Z)/24:1(15Z)); TG(22:1(13Z)/22:2(13Z,16Z)/18:2(9Z,12Z)); TG(22:1(13Z)/22:2(13Z,16Z)/18:3(6Z,9Z,12Z)); TG(22:1(13Z)/22:2(13Z,16Z)/20:2n6); TG(22:1(13Z)/22:2(13Z,16Z)/20:3n6); TG(22:1(13Z)/22:2(13Z,16Z)/20:4(5Z,8Z,11Z,14Z)); TG(22:1(13Z)/22:2(13Z,16Z)/22:2(13Z,16Z)); TG(22:1(13Z)/22:2(13Z,16Z)/22:4(7Z,10Z,13Z,16Z)); TG(22:1(13Z)/22:2(13Z,16Z)/22:5(4Z,7Z,10Z,13Z,16Z)); TG(22:1(13Z)/22:2(13Z,16Z)/18:3(9Z,12Z,15Z)); TG(22:1(13Z)/22:2(13Z,16Z)/18:4(6Z,9Z,12Z,15Z)); TG(22:1(13Z)/22:2(13Z,16Z)/20:4(8Z,11Z,14Z,17Z)); TG(22:1(13Z)/22:2(13Z,16Z)/20:5(5Z,8Z,11Z,14Z,17Z)); TG(22:1(13Z)/22:2(13Z,16Z)/22:5(7Z,10Z,13Z,16Z,19Z)); TG(22:1(13Z)/22:2(13Z,16Z)/22:6(4Z,7Z,10Z,13Z,16Z,19Z)); TG(22:1(13Z)/22:2(13Z,16Z)/O-18:0); TG(22:1(13Z)/22:4(7Z,10Z,13Z,16Z)/22:1(13Z)); TG(22:1(13Z)/22:4(7Z,10Z,13Z,16Z)/24:1(15Z)); TG(22:1(13Z)/22:4(7Z,10Z,13Z,16Z)/18:2(9Z,12Z)); TG(22:1(13Z)/22:4(7Z,10Z,13Z,16Z)/18:3(6Z,9Z,12Z)); TG(22:1(13Z)/22:4(7Z,10Z,13Z,16Z)/20:2n6); TG(22:1(13Z)/22:4(7Z,10Z,13Z,16Z)/20:3n6); TG(22:1(13Z)/22:4(7Z,10Z,13Z,16Z)/20:4(5Z,8Z,11Z,14Z)); TG(22:1(13Z)/22:4(7Z,10Z,13Z,16Z)/22:2(13Z,16Z)); TG(22:1(13Z)/22:4(7Z,10Z,13Z,16Z)/22:4(7Z,10Z,13Z,16Z)); TG(22:1(13Z)/22:4(7Z,10Z,13Z,16Z)/22:5(4Z,7Z,10Z,13Z,16Z)); TG(22:1(13Z)/22:4(7Z,10Z,13Z,16Z)/18:3(9Z,12Z,15Z)); TG(22:1(13Z)/22:4(7Z,10Z,13Z,16Z)/18:4(6Z,9Z,12Z,15Z)); TG(22:1(13Z)/22:4(7Z,10Z,13Z,16Z)/20:4(8Z,11Z,14Z,17Z)); TG(22:1(13Z)/22:4(7Z,10Z,13Z,16Z)/20:5(5Z,8Z,11Z,14Z,17Z)); TG(22:1(13Z)/22:4(7Z,10Z,13Z,16Z)/22:5(7Z,10Z,13Z,16Z,19Z)); TG(22:1(13Z)/22:4(7Z,10Z,13Z,16Z)/22:6(4Z,7Z,10Z,13Z,16Z,19Z)); TG(22:1(13Z)/22:4(7Z,10Z,13Z,16Z)/O-18:0); TG(22:1(13Z)/22:5(4Z,7Z,10Z,13Z,16Z)/22:1(13Z)); TG(22:1(13Z)/22:5(4Z,7Z,10Z,13Z,16Z)/24:1(15Z)); TG(22:1(13Z)/22:5(4Z,7Z,10Z,13Z,16Z)/18:2(9Z,12Z)); TG(22:1(13Z)/22:5(4Z,7Z,10Z,13Z,16Z)/18:3(6Z,9Z,12Z)); TG(22:1(13Z)/22:5(4Z,7Z,10Z,13Z,16Z)/20:2n6); TG(22:1(13Z)/22:5(4Z,7Z,10Z,13Z,16Z)/20:3n6); TG(22:1(13Z)/22:5(4Z,7Z,10Z,13Z,16Z)/20:4(5Z,8Z,11Z,14Z)); TG(22:1(13Z)/22:5(4Z,7Z,10Z,13Z,16Z)/22:2(13Z,16Z)); TG(22:1(13Z)/22:5(4Z,7Z,10Z,13Z,16Z)/22:4(7Z,10Z,13Z,16Z)); TG(22:1(13Z)/22:5(4Z,7Z,10Z,13Z,16Z)/22:5(4Z,7Z,10Z,13Z,16Z)); TG(22:1(13Z)/22:5(4Z,7Z,10Z,13Z,16Z)/18:3(9Z,12Z,15Z)); TG(22:1(13Z)/22:5(4Z,7Z,10Z,13Z,16Z)/18:4(6Z,9Z,12Z,15Z)); TG(22:1(13Z)/22:5(4Z,7Z,10Z,13Z,16Z)/20:4(8Z,11Z,14Z,17Z)); TG(22:1(13Z)/22:5(4Z,7Z,10Z,13Z,16Z)/20:5(5Z,8Z,11Z,14Z,17Z)); TG(22:1(13Z)/22:5(4Z,7Z,10Z,13Z,16Z)/22:5(7Z,10Z,13Z,16Z,19Z)); TG(22:1(13Z)/22:5(4Z,7Z,10Z,13Z,16Z)/22:6(4Z,7Z,10Z,13Z,16Z,19Z)); TG(22:1(13Z)/22:5(4Z,7Z,10Z,13Z,16Z)/O-18:0); TG(22:1(13Z)/18:3(9Z,12Z,15Z)/22:1(13Z)); TG(22:1(13Z)/18:3(9Z,12Z,15Z)/24:1(15Z)); TG(22:1(13Z)/18:3(9Z,12Z,15Z)/18:2(9Z,12Z)); TG(22:1(13Z)/18:3(9Z,12Z,15Z)/18:3(6Z,9Z,12Z)); TG(22:1(13Z)/18:3(9Z,12Z,15Z)/20:2n6); TG(22:1(13Z)/18:3(9Z,12Z,15Z)/20:3n6); TG(22:1(13Z)/18:3(9Z,12Z,15Z)/20:4(5Z,8Z,11Z,14Z)); TG(22:1(13Z)/18:3(9Z,12Z,15Z)/22:2(13Z,16Z)); TG(22:1(13Z)/18:3(9Z,12Z,15Z)/22:4(7Z,10Z,13Z,16Z)); TG(22:1(13Z)/18:3(9Z,12Z,15Z)/22:5(4Z,7Z,10Z,13Z,16Z)); TG(22:1(13Z)/18:3(9Z,12Z,15Z)/18:3(9Z,12Z,15Z)); TG(22:1(13Z)/18:3(9Z,12Z,15Z)/18:4(6Z,9Z,12Z,15Z)); TG(22:1(13Z)/18:3(9Z,12Z,15Z)/20:4(8Z,11Z,14Z,17Z)); TG(22:1(13Z)/18:3(9Z,12Z,15Z)/20:5(5Z,8Z,11Z,14Z,17Z)); TG(22:1(13Z)/18:3(9Z,12Z,15Z)/22:5(7Z,10Z,13Z,16Z,19Z)); TG(22:1(13Z)/18:3(9Z,12Z,15Z)/22:6(4Z,7Z,10Z,13Z,16Z,19Z)); TG(22:1(13Z)/18:3(9Z,12Z,15Z)/O-18:0); TG(22:1(13Z)/18:4(6Z,9Z,12Z,15Z)/22:1(13Z)); TG(22:1(13Z)/18:4(6Z,9Z,12Z,15Z)/24:1(15Z)); TG(22:1(13Z)/18:4(6Z,9Z,12Z,15Z)/18:2(9Z,12Z)); TG(22:1(13Z)/18:4(6Z,9Z,12Z,15Z)/18:3(6Z,9Z,12Z)); TG(22:1(13Z)/18:4(6Z,9Z,12Z,15Z)/20:2n6); TG(22:1(13Z)/18:4(6Z,9Z,12Z,15Z)/20:3n6); TG(22:1(13Z)/18:4(6Z,9Z,12Z,15Z)/20:4(5Z,8Z,11Z,14Z)); TG(22:1(13Z)/18:4(6Z,9Z,12Z,15Z)/22:2(13Z,16Z)); TG(22:1(13Z)/18:4(6Z,9Z,12Z,15Z)/22:4(7Z,10Z,13Z,16Z)); TG(22:1(13Z)/18:4(6Z,9Z,12Z,15Z)/22:5(4Z,7Z,10Z,13Z,16Z)); TG(22:1(13Z)/18:4(6Z,9Z,12Z,15Z)/18:3(9Z,12Z,15Z)); TG(22:1(13Z)/18:4(6Z,9Z,12Z,15Z)/18:4(6Z,9Z,12Z,15Z)); TG(22:1(13Z)/18:4(6Z,9Z,12Z,15Z)/20:4(8Z,11Z,14Z,17Z)); TG(22:1(13Z)/18:4(6Z,9Z,12Z,15Z)/20:5(5Z,8Z,11Z,14Z,17Z)); TG(22:1(13Z)/18:4(6Z,9Z,12Z,15Z)/22:5(7Z,10Z,13Z,16Z,19Z)); TG(22:1(13Z)/18:4(6Z,9Z,12Z,15Z)/22:6(4Z,7Z,10Z,13Z,16Z,19Z)); TG(22:1(13Z)/18:4(6Z,9Z,12Z,15Z)/O-18:0); TG(22:1(13Z)/20:4(8Z,11Z,14Z,17Z)/22:1(13Z)); TG(22:1(13Z)/20:4(8Z,11Z,14Z,17Z)/24:1(15Z)); TG(22:1(13Z)/20:4(8Z,11Z,14Z,17Z)/18:2(9Z,12Z)); TG(22:1(13Z)/20:4(8Z,11Z,14Z,17Z)/18:3(6Z,9Z,12Z)); TG(22:1(13Z)/20:4(8Z,11Z,14Z,17Z)/20:2n6); TG(22:1(13Z)/20:4(8Z,11Z,14Z,17Z)/20:3n6); TG(22:1(13Z)/20:4(8Z,11Z,14Z,17Z)/20:4(5Z,8Z,11Z,14Z)); TG(22:1(13Z)/20:4(8Z,11Z,14Z,17Z)/22:2(13Z,16Z)); TG(22:1(13Z)/20:4(8Z,11Z,14Z,17Z)/22:4(7Z,10Z,13Z,16Z)); TG(22:1(13Z)/20:4(8Z,11Z,14Z,17Z)/22:5(4Z,7Z,10Z,13Z,16Z)); TG(22:1(13Z)/20:4(8Z,11Z,14Z,17Z)/18:3(9Z,12Z,15Z)); TG(22:1(13Z)/20:4(8Z,11Z,14Z,17Z)/18:4(6Z,9Z,12Z,15Z)); TG(22:1(13Z)/20:4(8Z,11Z,14Z,17Z)/20:4(8Z,11Z,14Z,17Z)); TG(22:1(13Z)/20:4(8Z,11Z,14Z,17Z)/20:5(5Z,8Z,11Z,14Z,17Z)); TG(22:1(13Z)/20:4(8Z,11Z,14Z,17Z)/22:5(7Z,10Z,13Z,16Z,19Z)); TG(22:1(13Z)/20:4(8Z,11Z,14Z,17Z)/22:6(4Z,7Z,10Z,13Z,16Z,19Z)); TG(22:1(13Z)/20:4(8Z,11Z,14Z,17Z)/O-18:0); TG(22:1(13Z)/20:5(5Z,8Z,11Z,14Z,17Z)/22:1(13Z)); TG(22:1(13Z)/20:5(5Z,8Z,11Z,14Z,17Z)/24:1(15Z)); TG(22:1(13Z)/20:5(5Z,8Z,11Z,14Z,17Z)/18:2(9Z,12Z)); TG(22:1(13Z)/20:5(5Z,8Z,11Z,14Z,17Z)/18:3(6Z,9Z,12Z)); TG(22:1(13Z)/20:5(5Z,8Z,11Z,14Z,17Z)/20:2n6); TG(22:1(13Z)/20:5(5Z,8Z,11Z,14Z,17Z)/20:3n6); TG(22:1(13Z)/20:5(5Z,8Z,11Z,14Z,17Z)/20:4(5Z,8Z,11Z,14Z)); TG(22:1(13Z)/20:5(5Z,8Z,11Z,14Z,17Z)/22:2(13Z,16Z)); TG(22:1(13Z)/20:5(5Z,8Z,11Z,14Z,17Z)/22:4(7Z,10Z,13Z,16Z)); TG(22:1(13Z)/20:5(5Z,8Z,11Z,14Z,17Z)/22:5(4Z,7Z,10Z,13Z,16Z)); TG(22:1(13Z)/20:5(5Z,8Z,11Z,14Z,17Z)/18:3(9Z,12Z,15Z)); TG(22:1(13Z)/20:5(5Z,8Z,11Z,14Z,17Z)/18:4(6Z,9Z,12Z,15Z)); TG(22:1(13Z)/20:5(5Z,8Z,11Z,14Z,17Z)/20:4(8Z,11Z,14Z,17Z)); TG(22:1(13Z)/20:5(5Z,8Z,11Z,14Z,17Z)/20:5(5Z,8Z,11Z,14Z,17Z)); TG(22:1(13Z)/20:5(5Z,8Z,11Z,14Z,17Z)/22:5(7Z,10Z,13Z,16Z,19Z)); TG(22:1(13Z)/20:5(5Z,8Z,11Z,14Z,17Z)/22:6(4Z,7Z,10Z,13Z,16Z,19Z)); TG(22:1(13Z)/20:5(5Z,8Z,11Z,14Z,17Z)/O-18:0); TG(22:1(13Z)/22:5(7Z,10Z,13Z,16Z,19Z)/22:1(13Z)); TG(22:1(13Z)/22:5(7Z,10Z,13Z,16Z,19Z)/24:1(15Z)); TG(22:1(13Z)/22:5(7Z,10Z,13Z,16Z,19Z)/18:2(9Z,12Z)); TG(22:1(13Z)/22:5(7Z,10Z,13Z,16Z,19Z)/18:3(6Z,9Z,12Z)); TG(22:1(13Z)/22:5(7Z,10Z,13Z,16Z,19Z)/20:2n6); TG(22:1(13Z)/22:5(7Z,10Z,13Z,16Z,19Z)/20:3n6); TG(22:1(13Z)/22:5(7Z,10Z,13Z,16Z,19Z)/20:4(5Z,8Z,11Z,14Z)); TG(22:1(13Z)/22:5(7Z,10Z,13Z,16Z,19Z)/22:2(13Z,16Z)); TG(22:1(13Z)/22:5(7Z,10Z,13Z,16Z,19Z)/22:4(7Z,10Z,13Z,16Z)); TG(22:1(13Z)/22:5(7Z,10Z,13Z,16Z,19Z)/22:5(4Z,7Z,10Z,13Z,16Z)); TG(22:1(13Z)/22:5(7Z,10Z,13Z,16Z,19Z)/18:3(9Z,12Z,15Z)); TG(22:1(13Z)/22:5(7Z,10Z,13Z,16Z,19Z)/18:4(6Z,9Z,12Z,15Z)); TG(22:1(13Z)/22:5(7Z,10Z,13Z,16Z,19Z)/20:4(8Z,11Z,14Z,17Z)); TG(22:1(13Z)/22:5(7Z,10Z,13Z,16Z,19Z)/20:5(5Z,8Z,11Z,14Z,17Z)); TG(22:1(13Z)/22:5(7Z,10Z,13Z,16Z,19Z)/22:5(7Z,10Z,13Z,16Z,19Z)); TG(22:1(13Z)/22:5(7Z,10Z,13Z,16Z,19Z)/22:6(4Z,7Z,10Z,13Z,16Z,19Z)); TG(22:1(13Z)/22:5(7Z,10Z,13Z,16Z,19Z)/O-18:0); TG(22:1(13Z)/22:6(4Z,7Z,10Z,13Z,16Z,19Z)/22:1(13Z)); TG(22:1(13Z)/22:6(4Z,7Z,10Z,13Z,16Z,19Z)/24:1(15Z)); TG(22:1(13Z)/22:6(4Z,7Z,10Z,13Z,16Z,19Z)/18:2(9Z,12Z)); TG(22:1(13Z)/22:6(4Z,7Z,10Z,13Z,16Z,19Z)/18:3(6Z,9Z,12Z)); TG(22:1(13Z)/22:6(4Z,7Z,10Z,13Z,16Z,19Z)/20:2n6); TG(22:1(13Z)/22:6(4Z,7Z,10Z,13Z,16Z,19Z)/20:3n6); TG(22:1(13Z)/22:6(4Z,7Z,10Z,13Z,16Z,19Z)/20:4(5Z,8Z,11Z,14Z)); TG(22:1(13Z)/22:6(4Z,7Z,10Z,13Z,16Z,19Z)/22:2(13Z,16Z)); TG(22:1(13Z)/22:6(4Z,7Z,10Z,13Z,16Z,19Z)/22:4(7Z,10Z,13Z,16Z)); TG(22:1(13Z)/22:6(4Z,7Z,10Z,13Z,16Z,19Z)/22:5(4Z,7Z,10Z,13Z,16Z)); TG(22:1(13Z)/22:6(4Z,7Z,10Z,13Z,16Z,19Z)/18:3(9Z,12Z,15Z)); TG(22:1(13Z)/22:6(4Z,7Z,10Z,13Z,16Z,19Z)/18:4(6Z,9Z,12Z,15Z)); TG(22:1(13Z)/22:6(4Z,7Z,10Z,13Z,16Z,19Z)/20:4(8Z,11Z,14Z,17Z)); TG(22:1(13Z)/22:6(4Z,7Z,10Z,13Z,16Z,19Z)/20:5(5Z,8Z,11Z,14Z,17Z)); TG(22:1(13Z)/22:6(4Z,7Z,10Z,13Z,16Z,19Z)/22:5(7Z,10Z,13Z,16Z,19Z)); TG(22:1(13Z)/22:6(4Z,7Z,10Z,13Z,16Z,19Z)/22:6(4Z,7Z,10Z,13Z,16Z,19Z)); TG(22:1(13Z)/22:6(4Z,7Z,10Z,13Z,16Z,19Z)/O-18:0); TG(22:1(13Z)/O-18:0/22:1(13Z)); TG(22:1(13Z)/O-18:0/24:1(15Z)); TG(22:1(13Z)/O-18:0/18:2(9Z,12Z)); TG(22:1(13Z)/O-18:0/18:3(6Z,9Z,12Z)); TG(22:1(13Z)/O-18:0/20:2n6); TG(22:1(13Z)/O-18:0/20:3n6); TG(22:1(13Z)/O-18:0/20:4(5Z,8Z,11Z,14Z)); TG(22:1(13Z)/O-18:0/22:2(13Z,16Z)); TG(22:1(13Z)/O-18:0/22:4(7Z,10Z,13Z,16Z)); TG(22:1(13Z)/O-18:0/22:5(4Z,7Z,10Z,13Z,16Z)); TG(22:1(13Z)/O-18:0/18:3(9Z,12Z,15Z)); TG(22:1(13Z)/O-18:0/18:4(6Z,9Z,12Z,15Z)); TG(22:1(13Z)/O-18:0/20:4(8Z,11Z,14Z,17Z)); TG(22:1(13Z)/O-18:0/20:5(5Z,8Z,11Z,14Z,17Z)); TG(22:1(13Z)/O-18:0/22:5(7Z,10Z,13Z,16Z,19Z)); TG(22:1(13Z)/O-18:0/22:6(4Z,7Z,10Z,13Z,16Z,19Z)); TG(24:1(15Z)/14:0/24:1(15Z)); TG(24:1(15Z)/14:0/18:2(9Z,12Z)); TG(24:1(15Z)/14:0/18:3(6Z,9Z,12Z)); TG(24:1(15Z)/14:0/20:2n6); TG(24:1(15Z)/14:0/20:3n6); TG(24:1(15Z)/14:0/20:4(5Z,8Z,11Z,14Z)); TG(24:1(15Z)/14:0/22:2(13Z,16Z)); TG(24:1(15Z)/14:0/22:4(7Z,10Z,13Z,16Z)); TG(24:1(15Z)/14:0/22:5(4Z,7Z,10Z,13Z,16Z)); TG(24:1(15Z)/14:0/18:3(9Z,12Z,15Z)); TG(24:1(15Z)/14:0/18:4(6Z,9Z,12Z,15Z)); TG(24:1(15Z)/14:0/20:4(8Z,11Z,14Z,17Z)); TG(24:1(15Z)/14:0/20:5(5Z,8Z,11Z,14Z,17Z)); TG(24:1(15Z)/14:0/22:5(7Z,10Z,13Z,16Z,19Z)); TG(24:1(15Z)/14:0/22:6(4Z,7Z,10Z,13Z,16Z,19Z)); TG(24:1(15Z)/14:0/O-18:0); TG(24:1(15Z)/15:0/24:1(15Z)); TG(24:1(15Z)/15:0/18:2(9Z,12Z)); TG(24:1(15Z)/15:0/18:3(6Z,9Z,12Z)); TG(24:1(15Z)/15:0/20:2n6); TG(24:1(15Z)/15:0/20:3n6); TG(24:1(15Z)/15:0/20:4(5Z,8Z,11Z,14Z)); TG(24:1(15Z)/15:0/22:2(13Z,16Z)); TG(24:1(15Z)/15:0/22:4(7Z,10Z,13Z,16Z)); TG(24:1(15Z)/15:0/22:5(4Z,7Z,10Z,13Z,16Z)); TG(24:1(15Z)/15:0/18:3(9Z,12Z,15Z)); TG(24:1(15Z)/15:0/18:4(6Z,9Z,12Z,15Z)); TG(24:1(15Z)/15:0/20:4(8Z,11Z,14Z,17Z)); TG(24:1(15Z)/15:0/20:5(5Z,8Z,11Z,14Z,17Z)); TG(24:1(15Z)/15:0/22:5(7Z,10Z,13Z,16Z,19Z)); TG(24:1(15Z)/15:0/22:6(4Z,7Z,10Z,13Z,16Z,19Z)); TG(24:1(15Z)/15:0/O-18:0); TG(24:1(15Z)/16:0/24:1(15Z)); TG(24:1(15Z)/16:0/18:2(9Z,12Z)); TG(24:1(15Z)/16:0/18:3(6Z,9Z,12Z)); TG(24:1(15Z)/16:0/20:2n6); TG(24:1(15Z)/16:0/20:3n6); TG(24:1(15Z)/16:0/20:4(5Z,8Z,11Z,14Z)); TG(24:1(15Z)/16:0/22:2(13Z,16Z)); TG(24:1(15Z)/16:0/22:4(7Z,10Z,13Z,16Z)); TG(24:1(15Z)/16:0/22:5(4Z,7Z,10Z,13Z,16Z)); TG(24:1(15Z)/16:0/18:3(9Z,12Z,15Z)); TG(24:1(15Z)/16:0/18:4(6Z,9Z,12Z,15Z)); TG(24:1(15Z)/16:0/20:4(8Z,11Z,14Z,17Z)); TG(24:1(15Z)/16:0/20:5(5Z,8Z,11Z,14Z,17Z)); TG(24:1(15Z)/16:0/22:5(7Z,10Z,13Z,16Z,19Z)); TG(24:1(15Z)/16:0/22:6(4Z,7Z,10Z,13Z,16Z,19Z)); TG(24:1(15Z)/16:0/O-18:0); TG(24:1(15Z)/18:0/24:1(15Z)); TG(24:1(15Z)/18:0/18:2(9Z,12Z)); TG(24:1(15Z)/18:0/18:3(6Z,9Z,12Z)); TG(24:1(15Z)/18:0/20:2n6); TG(24:1(15Z)/18:0/20:3n6); TG(24:1(15Z)/18:0/20:4(5Z,8Z,11Z,14Z)); TG(24:1(15Z)/18:0/22:2(13Z,16Z)); TG(24:1(15Z)/18:0/22:4(7Z,10Z,13Z,16Z)); TG(24:1(15Z)/18:0/22:5(4Z,7Z,10Z,13Z,16Z)); TG(24:1(15Z)/18:0/18:3(9Z,12Z,15Z)); TG(24:1(15Z)/18:0/18:4(6Z,9Z,12Z,15Z)); TG(24:1(15Z)/18:0/20:4(8Z,11Z,14Z,17Z)); TG(24:1(15Z)/18:0/20:5(5Z,8Z,11Z,14Z,17Z)); TG(24:1(15Z)/18:0/22:5(7Z,10Z,13Z,16Z,19Z)); TG(24:1(15Z)/18:0/22:6(4Z,7Z,10Z,13Z,16Z,19Z)); TG(24:1(15Z)/18:0/O-18:0); TG(24:1(15Z)/20:0/24:1(15Z)); TG(24:1(15Z)/20:0/18:2(9Z,12Z)); TG(24:1(15Z)/20:0/18:3(6Z,9Z,12Z)); TG(24:1(15Z)/20:0/20:2n6); TG(24:1(15Z)/20:0/20:3n6); TG(24:1(15Z)/20:0/20:4(5Z,8Z,11Z,14Z)); TG(24:1(15Z)/20:0/22:2(13Z,16Z)); TG(24:1(15Z)/20:0/22:4(7Z,10Z,13Z,16Z)); TG(24:1(15Z)/20:0/22:5(4Z,7Z,10Z,13Z,16Z)); TG(24:1(15Z)/20:0/18:3(9Z,12Z,15Z)); TG(24:1(15Z)/20:0/18:4(6Z,9Z,12Z,15Z)); TG(24:1(15Z)/20:0/20:4(8Z,11Z,14Z,17Z)); TG(24:1(15Z)/20:0/20:5(5Z,8Z,11Z,14Z,17Z)); TG(24:1(15Z)/20:0/22:5(7Z,10Z,13Z,16Z,19Z)); TG(24:1(15Z)/20:0/22:6(4Z,7Z,10Z,13Z,16Z,19Z)); TG(24:1(15Z)/20:0/O-18:0); TG(24:1(15Z)/22:0/24:1(15Z)); TG(24:1(15Z)/22:0/18:2(9Z,12Z)); TG(24:1(15Z)/22:0/18:3(6Z,9Z,12Z)); TG(24:1(15Z)/22:0/20:2n6); TG(24:1(15Z)/22:0/20:3n6); TG(24:1(15Z)/22:0/20:4(5Z,8Z,11Z,14Z)); TG(24:1(15Z)/22:0/22:2(13Z,16Z)); TG(24:1(15Z)/22:0/22:4(7Z,10Z,13Z,16Z)); TG(24:1(15Z)/22:0/22:5(4Z,7Z,10Z,13Z,16Z)); TG(24:1(15Z)/22:0/18:3(9Z,12Z,15Z)); TG(24:1(15Z)/22:0/18:4(6Z,9Z,12Z,15Z)); TG(24:1(15Z)/22:0/20:4(8Z,11Z,14Z,17Z)); TG(24:1(15Z)/22:0/20:5(5Z,8Z,11Z,14Z,17Z)); TG(24:1(15Z)/22:0/22:5(7Z,10Z,13Z,16Z,19Z)); TG(24:1(15Z)/22:0/22:6(4Z,7Z,10Z,13Z,16Z,19Z)); TG(24:1(15Z)/22:0/O-18:0); TG(24:1(15Z)/24:0/24:1(15Z)); TG(24:1(15Z)/24:0/18:2(9Z,12Z)); TG(24:1(15Z)/24:0/18:3(6Z,9Z,12Z)); TG(24:1(15Z)/24:0/20:2n6); TG(24:1(15Z)/24:0/20:3n6); TG(24:1(15Z)/24:0/20:4(5Z,8Z,11Z,14Z)); TG(24:1(15Z)/24:0/22:2(13Z,16Z)); TG(24:1(15Z)/24:0/22:4(7Z,10Z,13Z,16Z)); TG(24:1(15Z)/24:0/22:5(4Z,7Z,10Z,13Z,16Z)); TG(24:1(15Z)/24:0/18:3(9Z,12Z,15Z)); TG(24:1(15Z)/24:0/18:4(6Z,9Z,12Z,15Z)); TG(24:1(15Z)/24:0/20:4(8Z,11Z,14Z,17Z)); TG(24:1(15Z)/24:0/20:5(5Z,8Z,11Z,14Z,17Z)); TG(24:1(15Z)/24:0/22:5(7Z,10Z,13Z,16Z,19Z)); TG(24:1(15Z)/24:0/22:6(4Z,7Z,10Z,13Z,16Z,19Z)); TG(24:1(15Z)/24:0/O-18:0); TG(24:1(15Z)/14:1(9Z)/24:1(15Z)); TG(24:1(15Z)/14:1(9Z)/18:2(9Z,12Z)); TG(24:1(15Z)/14:1(9Z)/18:3(6Z,9Z,12Z)); TG(24:1(15Z)/14:1(9Z)/20:2n6); TG(24:1(15Z)/14:1(9Z)/20:3n6); TG(24:1(15Z)/14:1(9Z)/20:4(5Z,8Z,11Z,14Z)); TG(24:1(15Z)/14:1(9Z)/22:2(13Z,16Z)); TG(24:1(15Z)/14:1(9Z)/22:4(7Z,10Z,13Z,16Z)); TG(24:1(15Z)/14:1(9Z)/22:5(4Z,7Z,10Z,13Z,16Z)); TG(24:1(15Z)/14:1(9Z)/18:3(9Z,12Z,15Z)); TG(24:1(15Z)/14:1(9Z)/18:4(6Z,9Z,12Z,15Z)); TG(24:1(15Z)/14:1(9Z)/20:4(8Z,11Z,14Z,17Z)); TG(24:1(15Z)/14:1(9Z)/20:5(5Z,8Z,11Z,14Z,17Z)); TG(24:1(15Z)/14:1(9Z)/22:5(7Z,10Z,13Z,16Z,19Z)); TG(24:1(15Z)/14:1(9Z)/22:6(4Z,7Z,10Z,13Z,16Z,19Z)); TG(24:1(15Z)/14:1(9Z)/O-18:0); TG(24:1(15Z)/16:1(9Z)/24:1(15Z)); TG(24:1(15Z)/16:1(9Z)/18:2(9Z,12Z)); TG(24:1(15Z)/16:1(9Z)/18:3(6Z,9Z,12Z)); TG(24:1(15Z)/16:1(9Z)/20:2n6); TG(24:1(15Z)/16:1(9Z)/20:3n6); TG(24:1(15Z)/16:1(9Z)/20:4(5Z,8Z,11Z,14Z)); TG(24:1(15Z)/16:1(9Z)/22:2(13Z,16Z)); TG(24:1(15Z)/16:1(9Z)/22:4(7Z,10Z,13Z,16Z)); TG(24:1(15Z)/16:1(9Z)/22:5(4Z,7Z,10Z,13Z,16Z)); TG(24:1(15Z)/16:1(9Z)/18:3(9Z,12Z,15Z)); TG(24:1(15Z)/16:1(9Z)/18:4(6Z,9Z,12Z,15Z)); TG(24:1(15Z)/16:1(9Z)/20:4(8Z,11Z,14Z,17Z)); TG(24:1(15Z)/16:1(9Z)/20:5(5Z,8Z,11Z,14Z,17Z)); TG(24:1(15Z)/16:1(9Z)/22:5(7Z,10Z,13Z,16Z,19Z)); TG(24:1(15Z)/16:1(9Z)/22:6(4Z,7Z,10Z,13Z,16Z,19Z)); TG(24:1(15Z)/16:1(9Z)/O-18:0); TG(24:1(15Z)/18:1(11Z)/24:1(15Z)); TG(24:1(15Z)/18:1(11Z)/18:2(9Z,12Z)); TG(24:1(15Z)/18:1(11Z)/18:3(6Z,9Z,12Z)); TG(24:1(15Z)/18:1(11Z)/20:2n6); TG(24:1(15Z)/18:1(11Z)/20:3n6); TG(24:1(15Z)/18:1(11Z)/20:4(5Z,8Z,11Z,14Z)); TG(24:1(15Z)/18:1(11Z)/22:2(13Z,16Z)); TG(24:1(15Z)/18:1(11Z)/22:4(7Z,10Z,13Z,16Z)); TG(24:1(15Z)/18:1(11Z)/22:5(4Z,7Z,10Z,13Z,16Z)); TG(24:1(15Z)/18:1(11Z)/18:3(9Z,12Z,15Z)); TG(24:1(15Z)/18:1(11Z)/18:4(6Z,9Z,12Z,15Z)); TG(24:1(15Z)/18:1(11Z)/20:4(8Z,11Z,14Z,17Z)); TG(24:1(15Z)/18:1(11Z)/20:5(5Z,8Z,11Z,14Z,17Z)); TG(24:1(15Z)/18:1(11Z)/22:5(7Z,10Z,13Z,16Z,19Z)); TG(24:1(15Z)/18:1(11Z)/22:6(4Z,7Z,10Z,13Z,16Z,19Z)); TG(24:1(15Z)/18:1(11Z)/O-18:0); TG(24:1(15Z)/18:1(9Z)/24:1(15Z)); TG(24:1(15Z)/18:1(9Z)/18:2(9Z,12Z)); TG(24:1(15Z)/18:1(9Z)/18:3(6Z,9Z,12Z)); TG(24:1(15Z)/18:1(9Z)/20:2n6); TG(24:1(15Z)/18:1(9Z)/20:3n6); TG(24:1(15Z)/18:1(9Z)/20:4(5Z,8Z,11Z,14Z)); TG(24:1(15Z)/18:1(9Z)/22:2(13Z,16Z)); TG(24:1(15Z)/18:1(9Z)/22:4(7Z,10Z,13Z,16Z)); TG(24:1(15Z)/18:1(9Z)/22:5(4Z,7Z,10Z,13Z,16Z)); TG(24:1(15Z)/18:1(9Z)/18:3(9Z,12Z,15Z)); TG(24:1(15Z)/18:1(9Z)/18:4(6Z,9Z,12Z,15Z)); TG(24:1(15Z)/18:1(9Z)/20:4(8Z,11Z,14Z,17Z)); TG(24:1(15Z)/18:1(9Z)/20:5(5Z,8Z,11Z,14Z,17Z)); TG(24:1(15Z)/18:1(9Z)/22:5(7Z,10Z,13Z,16Z,19Z)); TG(24:1(15Z)/18:1(9Z)/22:6(4Z,7Z,10Z,13Z,16Z,19Z)); TG(24:1(15Z)/18:1(9Z)/O-18:0); TG(24:1(15Z)/20:1(11Z)/24:1(15Z)); TG(24:1(15Z)/20:1(11Z)/18:2(9Z,12Z)); TG(24:1(15Z)/20:1(11Z)/18:3(6Z,9Z,12Z)); TG(24:1(15Z)/20:1(11Z)/20:2n6); TG(24:1(15Z)/20:1(11Z)/20:3n6); TG(24:1(15Z)/20:1(11Z)/20:4(5Z,8Z,11Z,14Z)); TG(24:1(15Z)/20:1(11Z)/22:2(13Z,16Z)); TG(24:1(15Z)/20:1(11Z)/22:4(7Z,10Z,13Z,16Z)); TG(24:1(15Z)/20:1(11Z)/22:5(4Z,7Z,10Z,13Z,16Z)); TG(24:1(15Z)/20:1(11Z)/18:3(9Z,12Z,15Z)); TG(24:1(15Z)/20:1(11Z)/18:4(6Z,9Z,12Z,15Z)); TG(24:1(15Z)/20:1(11Z)/20:4(8Z,11Z,14Z,17Z)); TG(24:1(15Z)/20:1(11Z)/20:5(5Z,8Z,11Z,14Z,17Z)); TG(24:1(15Z)/20:1(11Z)/22:5(7Z,10Z,13Z,16Z,19Z)); TG(24:1(15Z)/20:1(11Z)/22:6(4Z,7Z,10Z,13Z,16Z,19Z)); TG(24:1(15Z)/20:1(11Z)/O-18:0); TG(24:1(15Z)/20:3(5Z,8Z,11Z)/24:1(15Z)); TG(24:1(15Z)/20:3(5Z,8Z,11Z)/18:2(9Z,12Z)); TG(24:1(15Z)/20:3(5Z,8Z,11Z)/18:3(6Z,9Z,12Z)); TG(24:1(15Z)/20:3(5Z,8Z,11Z)/20:2n6); TG(24:1(15Z)/20:3(5Z,8Z,11Z)/20:3n6); TG(24:1(15Z)/20:3(5Z,8Z,11Z)/20:4(5Z,8Z,11Z,14Z)); TG(24:1(15Z)/20:3(5Z,8Z,11Z)/22:2(13Z,16Z)); TG(24:1(15Z)/20:3(5Z,8Z,11Z)/22:4(7Z,10Z,13Z,16Z)); TG(24:1(15Z)/20:3(5Z,8Z,11Z)/22:5(4Z,7Z,10Z,13Z,16Z)); TG(24:1(15Z)/20:3(5Z,8Z,11Z)/18:3(9Z,12Z,15Z)); TG(24:1(15Z)/20:3(5Z,8Z,11Z)/18:4(6Z,9Z,12Z,15Z)); TG(24:1(15Z)/20:3(5Z,8Z,11Z)/20:4(8Z,11Z,14Z,17Z)); TG(24:1(15Z)/20:3(5Z,8Z,11Z)/20:5(5Z,8Z,11Z,14Z,17Z)); TG(24:1(15Z)/20:3(5Z,8Z,11Z)/22:5(7Z,10Z,13Z,16Z,19Z)); TG(24:1(15Z)/20:3(5Z,8Z,11Z)/22:6(4Z,7Z,10Z,13Z,16Z,19Z)); TG(24:1(15Z)/20:3(5Z,8Z,11Z)/O-18:0); TG(24:1(15Z)/22:1(13Z)/24:1(15Z)); TG(24:1(15Z)/22:1(13Z)/18:2(9Z,12Z)); TG(24:1(15Z)/22:1(13Z)/18:3(6Z,9Z,12Z)); TG(24:1(15Z)/22:1(13Z)/20:2n6); TG(24:1(15Z)/22:1(13Z)/20:3n6); TG(24:1(15Z)/22:1(13Z)/20:4(5Z,8Z,11Z,14Z)); TG(24:1(15Z)/22:1(13Z)/22:2(13Z,16Z)); TG(24:1(15Z)/22:1(13Z)/22:4(7Z,10Z,13Z,16Z)); TG(24:1(15Z)/22:1(13Z)/22:5(4Z,7Z,10Z,13Z,16Z)); TG(24:1(15Z)/22:1(13Z)/18:3(9Z,12Z,15Z)); TG(24:1(15Z)/22:1(13Z)/18:4(6Z,9Z,12Z,15Z)); TG(24:1(15Z)/22:1(13Z)/20:4(8Z,11Z,14Z,17Z)); TG(24:1(15Z)/22:1(13Z)/20:5(5Z,8Z,11Z,14Z,17Z)); TG(24:1(15Z)/22:1(13Z)/22:5(7Z,10Z,13Z,16Z,19Z)); TG(24:1(15Z)/22:1(13Z)/22:6(4Z,7Z,10Z,13Z,16Z,19Z)); TG(24:1(15Z)/22:1(13Z)/O-18:0); TG(24:1(15Z)/24:1(15Z)/24:1(15Z)); TG(24:1(15Z)/24:1(15Z)/18:2(9Z,12Z)); TG(24:1(15Z)/24:1(15Z)/18:3(6Z,9Z,12Z)); TG(24:1(15Z)/24:1(15Z)/20:2n6); TG(24:1(15Z)/24:1(15Z)/20:3n6); TG(24:1(15Z)/24:1(15Z)/20:4(5Z,8Z,11Z,14Z)); TG(24:1(15Z)/24:1(15Z)/22:2(13Z,16Z)); TG(24:1(15Z)/24:1(15Z)/22:4(7Z,10Z,13Z,16Z)); TG(24:1(15Z)/24:1(15Z)/22:5(4Z,7Z,10Z,13Z,16Z)); TG(24:1(15Z)/24:1(15Z)/18:3(9Z,12Z,15Z)); TG(24:1(15Z)/24:1(15Z)/18:4(6Z,9Z,12Z,15Z)); TG(24:1(15Z)/24:1(15Z)/20:4(8Z,11Z,14Z,17Z)); TG(24:1(15Z)/24:1(15Z)/20:5(5Z,8Z,11Z,14Z,17Z)); TG(24:1(15Z)/24:1(15Z)/22:5(7Z,10Z,13Z,16Z,19Z)); TG(24:1(15Z)/24:1(15Z)/22:6(4Z,7Z,10Z,13Z,16Z,19Z)); TG(24:1(15Z)/24:1(15Z)/O-18:0); TG(24:1(15Z)/18:2(9Z,12Z)/24:1(15Z)); TG(24:1(15Z)/18:2(9Z,12Z)/18:2(9Z,12Z)); TG(24:1(15Z)/18:2(9Z,12Z)/18:3(6Z,9Z,12Z)); TG(24:1(15Z)/18:2(9Z,12Z)/20:2n6); TG(24:1(15Z)/18:2(9Z,12Z)/20:3n6); TG(24:1(15Z)/18:2(9Z,12Z)/20:4(5Z,8Z,11Z,14Z)); TG(24:1(15Z)/18:2(9Z,12Z)/22:2(13Z,16Z)); TG(24:1(15Z)/18:2(9Z,12Z)/22:4(7Z,10Z,13Z,16Z)); TG(24:1(15Z)/18:2(9Z,12Z)/22:5(4Z,7Z,10Z,13Z,16Z)); TG(24:1(15Z)/18:2(9Z,12Z)/18:3(9Z,12Z,15Z)); TG(24:1(15Z)/18:2(9Z,12Z)/18:4(6Z,9Z,12Z,15Z)); TG(24:1(15Z)/18:2(9Z,12Z)/20:4(8Z,11Z,14Z,17Z))